Pathway: One carbon pool by folate - Paenibacillus sp. FA6
KEGG pathway pafa00670
Organism: Paenibacillus sp. FA6 (Prokaryotes > Bacteria > Bacilli > Paenibacillus)
The steps and any description are KEGG's general ones. This genome's genes are matched to them by orthology.
Only part of this genome's gene assignments is listed here.
Class: Metabolism > Metabolism of cofactors and vitamins

Reactions
- L-Methionine => S-Adenosyl-L-methionine. Orthophosphate + Diphosphate + S-Adenosyl-L-methionine <=> ATP + L-Methionine + H2O (R00177, EC 2.5.1.6). Catalysed by S-adenosylmethionine synthetase: metK (ACP8HI_25150).
- 10-Formyltetrahydrofolate => Tetrahydrofolate. 10-Formyltetrahydrofolate + H2O <=> Formate + Tetrahydrofolate (R00944, EC 3.5.1.10). Catalysed by formyltetrahydrofolate deformylase: purU (ACP8HI_17130).
